One subsystem of GCA_003269275.1 (dienerlab/2026_strain_course), a genome-scale metabolic model of an organism or community that the file does not name: 5 reactions and 3 genes.

1. NAD+ phosphohydrolase, EC 3.6.1.23, 3.6.1.9
   H2O + NAD → 2 H+ + AMP + Nicotinamide ribonucleotide  (cytosol)
   Genes: QLTS01000002_1_16

2. Nicotinamide-D-ribonucleotide amidohydrolase, EC 3.5.1.42
   H2O + Nicotinamide ribonucleotide → NH3 + Nicotinate ribonucleotide  (cytosol)
   Genes: QLTS01000001_1_73

3. deamido-NAD+:ammonia ligase (AMP-forming), EC 6.3.5.1
   NH3 + ATP + Deamido-NAD → PPi + 2 H+ + NAD + AMP  (cytosol)
   Genes: QLTS01000004_1_112

4. Deamido-NAD+:L-glutamine amido-ligase (AMP-forming), EC 6.3.5.1
   H2O + ATP + L-Glutamine + Deamido-NAD → PPi + 2 H+ + NAD + AMP + L-Glutamate  (cytosol)
   Genes: QLTS01000004_1_112

5. Deamino-NAD+ nucleotidohydrolase, EC 3.6.1.23, 3.6.1.9
   H2O + Deamido-NAD → 2 H+ + AMP + Nicotinate ribonucleotide  (cytosol)
   Genes: QLTS01000002_1_16

Subsystem: NAD salvage pathway II (PNC IV cycle)